One subsystem of Path2Models BMID000000142671, a genome-scale metabolic model of Bacillus subtilis BEST7613: 2 reactions and 3 genes.
The model assigns no subsystems; reactions are grouped by the KEGG pathway of their KEGG reaction, so a group may be only a fragment of its pathway. Arrows are two-way because the pipeline did not curate directions.

1. phosphoenolpyruvate 2,3-phosphonomutase, EC 5.4.2.9
   H(+) + phosphoenolpyruvate <=> 3-phosphonatopyruvate  (intracellular)
   Genes: BEST7613_0621
   KEGG R00661

2. acetyl-CoA:demethylphosphinothricin N-acetyltransferase, EC 2.3.1.-
   H(+) + CoA + N-acetyl demethylphosphinothricin <=> acetyl-CoA(4-) + demethyl-phosphinothricin  (intracellular)
   Genes: BEST7613_1838 or BEST7613_6805
   KEGG R08871

Subsystem: Phosphonate and phosphinate metabolism